Metabolic pathways - Staphylococcus pasteuri (part 5 of 6)
KEGG pathway spas01100
Organism: Staphylococcus pasteuri (Prokaryotes > Bacteria > Bacilli > Staphylococcus)
Projected from a reference pathway through KEGG orthologs, so not all of it need apply to this organism.

[Further reactions]
- Tetrahydrofolate <=> 10-Formyltetrahydrofolate. L-Methionyl-tRNA + 10-Formyltetrahydrofolate <=> Tetrahydrofolate + N-Formylmethionyl-tRNA (R03940, EC 2.1.2.9). Catalysed by methionyl-tRNA formyltransferase: STP1_2247.
- Tetrahydrofolate <=> 5,10-Methenyltetrahydrofolate. 5'-Phosphoribosylglycinamide + 5,10-Methenyltetrahydrofolate + H2O <=> 5'-Phosphoribosyl-N-formylglycinamide + Tetrahydrofolate (R04326, EC 2.1.2.2). Catalysed by phosphoribosylglycinamide formyltransferase 1: STP1_2131.
- Folate <=> Tetrahydrofolate. Tetrahydrofolate + 2 NADP+ <=> Folate + 2 NADPH + 2 H+ (R00940, EC 1.5.1.3). Catalysed by dihydrofolate reductase: STP1_0021.
- Dihydrofolate <=> Folate. Dihydrofolate + NADP+ <=> Folate + NADPH + H+ (R02236, EC 1.5.1.3). Catalysed by dihydrofolate reductase: STP1_0021.
- Adenosine <=> Adenine. Adenosine + Orthophosphate <=> Adenine + alpha-D-Ribose 1-phosphate (R01561, EC 2.4.2.1). Catalysed by purine-nucleoside phosphorylase: STP1_0573; purine-nucleoside/S-methyl-5'-thioadenosine phosphorylase / adenosine deaminase: STP1_2218.
- AMP <=> Adenine. AMP + Diphosphate <=> Adenine + 5-Phospho-alpha-D-ribose 1-diphosphate (R00190, EC 2.4.2.7). Catalysed by adenine phosphoribosyltransferase: STP1_0205.
- dATP <=> dADP. dATP + Pyruvate <=> dADP + Phosphoenolpyruvate (R01138, EC 2.7.1.40). Catalysed by pyruvate kinase: STP1_0257.
- dADP <=> dAMP. ATP + dAMP <=> ADP + dADP (R01547, EC 2.7.4.3). Catalysed by adenylate kinase: STP1_0705.
- dAMP <=> Deoxyadenosine. dAMP + H2O <=> Deoxyadenosine + Orthophosphate (R02088, EC 3.1.3.5). Catalysed by 2',3'-cyclic-nucleotide 2'-phosphodiesterase / 3'-nucleotidase / 5'-nucleotidase: STP1_1641.
- Deoxyadenosine <=> Adenine. Deoxyadenosine + Orthophosphate <=> Adenine + 2-Deoxy-D-ribose 1-phosphate (R02557, EC 2.4.2.1). Catalysed by purine-nucleoside phosphorylase: STP1_0573.
- dAMP <=> Deoxyadenosine. ATP + Deoxyadenosine <=> ADP + dAMP (R02089, EC 2.7.1.76). Catalysed by deoxyadenosine/deoxycytidine kinase: STP1_1645.
- ATP <=> dATP. ATP + Formate <=> dATP + CO2 + H2O (R11634, EC 1.1.98.6). Catalysed by ribonucleoside-triphosphate reductase (formate): STP1_1128.
- L-Methionine <=> L-Methionine S-oxide. L-Methionine + Thioredoxin disulfide + H2O <=> L-Methionine S-oxide + Thioredoxin (R02025, EC 1.8.4.14). Catalysed by L-methionine (R)-S-oxide reductase: STP1_0277.
- 1-(5'-Phosphoribosyl)-5-amino-4-imidazolecarboxamide <=> 5-Amino-4-imidazolecarboxyamide. 1-(5'-Phosphoribosyl)-5-amino-4-imidazolecarboxamide + Diphosphate <=> 5-Amino-4-imidazolecarboxyamide + 5-Phospho-alpha-D-ribose 1-diphosphate (R04378, EC 2.4.2.7). Catalysed by adenine phosphoribosyltransferase: STP1_0205.
- Hypoxanthine <=> Deoxyinosine. Deoxyinosine + Orthophosphate <=> Hypoxanthine + 2-Deoxy-D-ribose 1-phosphate (R02748, EC 2.4.2.1). Catalysed by purine-nucleoside phosphorylase: STP1_0573.
- IMP <=> Hypoxanthine. IMP + Diphosphate <=> Hypoxanthine + 5-Phospho-alpha-D-ribose 1-diphosphate (R01132, EC 2.4.2.8). Catalysed by hypoxanthine phosphoribosyltransferase: STP1_1591.
- IMP <=> GMP. IMP + Ammonia + NADP+ <=> GMP + NADPH + H+ (R01134, EC 1.7.1.7). Catalysed by GMP reductase: STP1_2366.
- Dimethylallyl diphosphate <=> tRNA containing 6-isopentenyladenosine. Dimethylallyl diphosphate + tRNA adenine <=> Diphosphate + tRNA containing 6-isopentenyladenosine (R01122, EC 2.5.1.75). Catalysed by tRNA dimethylallyltransferase: STP1_2334.
- 3-Methyl-2-oxobutanoic acid <=> L-Valine. L-Valine + H2O + NAD+ <=> 3-Methyl-2-oxobutanoic acid + Ammonia + NADH + H+ (R01434, EC 1.4.1.9). Catalysed by leucine dehydrogenase: STP1_1538.
- 3-Methyl-2-oxobutanoic acid <=> [Dihydrolipoyllysine-residue (2-methylpropanoyl)transferase] S-(2-methylpropanoyl)dihydrolipoyllysine. 3-Methyl-2-oxobutanoic acid + Enzyme N6-(lipoyl)lysine <=> [Dihydrolipoyllysine-residue (2-methylpropanoyl)transferase] S-(2-methylpropanoyl)dihydrolipoyllysine + CO2 (R01701, EC 1.2.4.4). Catalysed by 2-oxoisovalerate dehydrogenase E1 component subunit alpha: STP1_0093; 2-oxoisovalerate dehydrogenase E1 component subunit beta: STP1_0092.
- 2-Oxobutanoate <=> Propanoyl-CoA. 2-Oxobutanoate + CoA <=> Propanoyl-CoA + Formate (R06987, EC 2.3.1.54). Catalysed by formate C-acetyltransferase: STP1_1246.
- 2-Oxobutanoate <=> 2-(alpha-Hydroxypropyl)thiamine diphosphate. 2-Oxobutanoate + Thiamin diphosphate <=> 2-(alpha-Hydroxypropyl)thiamine diphosphate + CO2 (R10996, EC 1.2.4.4). Catalysed by 2-oxoisovalerate dehydrogenase E1 component subunit alpha: STP1_0093; 2-oxoisovalerate dehydrogenase E1 component subunit beta: STP1_0092.
- 2-(alpha-Hydroxypropyl)thiamine diphosphate <=> Enzyme N6-(S-propyldihydrolipoyl)lysine. 2-(alpha-Hydroxypropyl)thiamine diphosphate + Enzyme N6-(lipoyl)lysine <=> Enzyme N6-(S-propyldihydrolipoyl)lysine + Thiamin diphosphate (R10997, EC 1.2.4.4). Catalysed by 2-oxoisovalerate dehydrogenase E1 component subunit alpha: STP1_0093; 2-oxoisovalerate dehydrogenase E1 component subunit beta: STP1_0092.
- (S)-3-Methyl-2-oxopentanoic acid <=> L-Isoleucine. L-Isoleucine + NAD+ + H2O <=> (S)-3-Methyl-2-oxopentanoic acid + Ammonia + NADH + H+ (R02196, EC 1.4.1.9). Catalysed by leucine dehydrogenase: STP1_1538.
- (S)-3-Methyl-2-oxopentanoic acid <=> [Dihydrolipoyllysine-residue (2-methylpropanoyl)transferase] S-(2-methylbutanoyl)dihydrolipoyllysine. (S)-3-Methyl-2-oxopentanoic acid + Enzyme N6-(lipoyl)lysine <=> [Dihydrolipoyllysine-residue (2-methylpropanoyl)transferase] S-(2-methylbutanoyl)dihydrolipoyllysine + CO2 (R04225, EC 1.2.4.4). Catalysed by 2-oxoisovalerate dehydrogenase E1 component subunit alpha: STP1_0093; 2-oxoisovalerate dehydrogenase E1 component subunit beta: STP1_0092.
- (S)-2-Methylbutanoyl-CoA <=> [Dihydrolipoyllysine-residue (2-methylpropanoyl)transferase] S-(2-methylbutanoyl)dihydrolipoyllysine. (S)-2-Methylbutanoyl-CoA + Enzyme N6-(dihydrolipoyl)lysine <=> CoA + [Dihydrolipoyllysine-residue (2-methylpropanoyl)transferase] S-(2-methylbutanoyl)dihydrolipoyllysine (R03174, EC 2.3.1.168). Catalysed by 2-oxoisovalerate dehydrogenase E2 component (dihydrolipoyl transacylase): STP1_0091.
- D-Fructose <=> D-Fructose 6-phosphate. ATP + D-Fructose <=> ADP + D-Fructose 6-phosphate (R00760, EC 2.7.1.4). Catalysed by fructokinase: STP1_0483.
- D-Fructose 1-phosphate <=> Glycerone phosphate. D-Fructose 1-phosphate <=> Glycerone phosphate + D-Glyceraldehyde (R02568, EC 4.1.2.13). Catalysed by fructose-bisphosphate aldolase, class I: STP1_1109; fructose-bisphosphate aldolase, class II: STP1_0559.
- D-Fructose 1-phosphate <=> D-Fructose 1,6-bisphosphate. ATP + D-Fructose 1-phosphate <=> ADP + D-Fructose 1,6-bisphosphate (R13203, EC 2.7.1.56). Catalysed by 1-phosphofructokinase: STP1_1788.
- D-Mannose <=> D-Mannose 6-phosphate. Protein N(pi)-phospho-L-histidine + D-Mannose <=> Protein histidine + D-Mannose 6-phosphate (R02630, EC 2.7.1.191). Catalysed by mannose PTS system EIIBCA component: STP1_1289.
- D-Fructose <=> D-Fructose 1-phosphate. Protein N(pi)-phospho-L-histidine + D-Fructose <=> Protein histidine + D-Fructose 1-phosphate (R03232, EC 2.7.1.202). Catalysed by fructose PTS system EIIBC or EIIC component: STP1_1789.
- alpha-D-Glucose <=> beta-D-Glucose (R01602, EC 5.1.3.3). Catalysed by aldose 1-epimerase: STP1_0823.
- beta-D-Glucose <=> beta-D-Glucose 6-phosphate. ATP + beta-D-Glucose <=> ADP + beta-D-Glucose 6-phosphate (R01600, EC 2.7.1.2). Catalysed by glucokinase: STP1_0125.
- alpha-D-Glucose 6-phosphate <=> alpha-D-Glucose. Protein N(pi)-phospho-L-histidine + D-Glucose <=> Protein histidine + alpha-D-Glucose 6-phosphate (R02738, EC 2.7.1.199). Catalysed by sugar PTS system EIIA component: STP1_0017; glucose PTS system EIICBA or EIICB component: STP1_1038.
- CMP <=> Cytidine. CMP + H2O <=> Cytidine + Orthophosphate (R00511, EC 3.1.3.5). Catalysed by 2',3'-cyclic-nucleotide 2'-phosphodiesterase / 3'-nucleotidase / 5'-nucleotidase: STP1_1641.
- Cytidine <=> Uridine. Cytidine + H2O <=> Uridine + Ammonia (R01878, EC 3.5.4.5). Catalysed by cytidine deaminase: STP1_0145.
- Cytidine <=> Cytosine. Cytidine + Orthophosphate <=> Cytosine + alpha-D-Ribose 1-phosphate (R02296, EC 2.4.2.2). Catalysed by pyrimidine-nucleoside phosphorylase: STP1_0571.
- CMP <=> Cytidine. ATP + Cytidine <=> ADP + CMP (R00513, EC 2.7.1.48). Catalysed by uridine kinase: STP1_0183.
- CMP <=> Cytidine. UTP + Cytidine <=> UDP + CMP (R00516). Catalysed by uridine kinase: STP1_0183.
- CMP <=> Cytidine. GTP + Cytidine <=> GDP + CMP (R00517, EC 2.7.1.48). Catalysed by uridine kinase: STP1_0183.
- CMP <=> Cytidine. dATP + Cytidine <=> dADP + CMP (R01548). Catalysed by uridine kinase: STP1_0183.
- CMP <=> Cytidine. dGTP + Cytidine <=> dGDP + CMP (R02091). Catalysed by uridine kinase: STP1_0183.
- CMP <=> Cytidine. dCTP + Cytidine <=> dCDP + CMP (R02371). Catalysed by uridine kinase: STP1_0183.
- CMP <=> Cytidine. dUTP + Cytidine <=> dUDP + CMP (R02372). Catalysed by uridine kinase: STP1_0183.
- CDP <=> CMP. ATP + CMP <=> ADP + CDP (R00512, EC 2.7.4.25). Catalysed by CMP/dCMP kinase: STP1_0063.
- dUDP <=> dUMP. ATP + dUMP <=> ADP + dUDP (R02098, EC 2.7.4.9). Catalysed by dTMP kinase: STP1_1563.
- dUMP <=> dCMP. dCMP + H2O <=> dUMP + Ammonia (R01663, EC 3.5.4.12). Catalysed by dCMP deaminase: STP1_0165.
- dUTP <=> UTP. UTP + Formate <=> dUTP + CO2 + H2O (R11635, EC 1.1.98.6). Catalysed by ribonucleoside-triphosphate reductase (formate): STP1_1128.
- CTP <=> dCTP. CTP + Formate <=> dCTP + CO2 + H2O (R11636, EC 1.1.98.6). Catalysed by ribonucleoside-triphosphate reductase (formate): STP1_1128.
- D-Lysine <=> 6-Amino-2-oxohexanoate. D-Lysine + 2-Oxo acid <=> 6-Amino-2-oxohexanoate + D-Amino acid (R02851, EC 2.6.1.21). Catalysed by D-alanine transaminase: STP1_0313.
- L-Serine <=> Dehydroalanine. L-Serine <=> Dehydroalanine + H2O (R00590, EC 4.3.1.17). Catalysed by L-serine dehydratase: STP1_1022, STP1_1023.
- L-Serine <=> 5,10-Methylenetetrahydromethanopterin. L-Serine + 5,6,7,8-Tetrahydromethanopterin <=> 5,10-Methylenetetrahydromethanopterin + Glycine + H2O (R09099, EC 2.1.2.1). Catalysed by glycine hydroxymethyltransferase: STP1_0547.
- Uroporphyrinogen I <=> Coproporphyrinogen I. Uroporphyrinogen I <=> Coproporphyrinogen I + 4 CO2 (R04972, EC 4.1.1.37). Catalysed by uroporphyrinogen decarboxylase: STP1_0355.
- Heme <=> Heme O. Heme + H2O + trans,trans-Farnesyl diphosphate <=> Heme O + Diphosphate (R07411, EC 2.5.1.141). Catalysed by heme o synthase: STP1_2174.
- Heme O <=> Heme A. Heme O + H2O + 2 Acceptor <=> Heme A + 2 Reduced acceptor (R07412, EC 1.17.99.9). Catalysed by heme a synthase: STP1_2173.
- Hydroxyproline <=> L-1-Pyrroline-3-hydroxy-5-carboxylate. Hydroxyproline + NAD+ <=> L-1-Pyrroline-3-hydroxy-5-carboxylate + NADH + H+ (R03291, EC 1.5.1.2). Catalysed by pyrroline-5-carboxylate reductase: STP1_0082.
- Hydroxyproline <=> L-1-Pyrroline-3-hydroxy-5-carboxylate. Hydroxyproline + NADP+ <=> L-1-Pyrroline-3-hydroxy-5-carboxylate + NADPH + H+ (R03293, EC 1.5.1.2). Catalysed by pyrroline-5-carboxylate reductase: STP1_0082.
- alpha-D-Ribose 1-phosphate <=> D-Ribose 5-phosphate (R01057, EC 5.4.2.2, 5.4.2.7). Catalysed by phosphoglucomutase: STP1_0981; phosphopentomutase: STP1_0570.
- UMP <=> Uridine. UMP + H2O <=> Uridine + Orthophosphate (R00963, EC 3.1.3.5). Catalysed by 2',3'-cyclic-nucleotide 2'-phosphodiesterase / 3'-nucleotidase / 5'-nucleotidase: STP1_1641.
- UMP <=> Uracil. UMP + Diphosphate <=> Uracil + 5-Phospho-alpha-D-ribose 1-diphosphate (R00966, EC 2.4.2.9). Catalysed by uracil phosphoribosyltransferase: STP1_0546; pyrimidine operon attenuation protein / uracil phosphoribosyltransferase: pyrR (STP1_2230).
- UMP <=> Uridine. UTP + Uridine <=> UDP + UMP (R00967). Catalysed by uridine kinase: STP1_0183.
- UMP <=> Uridine. GTP + Uridine <=> GDP + UMP (R00968, EC 2.7.1.48). Catalysed by uridine kinase: STP1_0183.
- UMP <=> Uridine. ITP + Uridine <=> IDP + UMP (R00970). Catalysed by uridine kinase: STP1_0183.
- UMP <=> Uridine. dGTP + Uridine <=> dGDP + UMP (R01880). Catalysed by uridine kinase: STP1_0183.
- UMP <=> Uridine. dTTP + Uridine <=> dTDP + UMP (R02097). Catalysed by uridine kinase: STP1_0183.
- UMP <=> Uridine. dCTP + Uridine <=> dCDP + UMP (R02327). Catalysed by uridine kinase: STP1_0183.
- UMP <=> Uridine. dUTP + Uridine <=> dUDP + UMP (R02332). Catalysed by uridine kinase: STP1_0183.
- Thiamin diphosphate <=> Thiamin monophosphate. Thiamin diphosphate + H2O <=> Thiamin monophosphate + Orthophosphate (R00615, EC 3.6.1.-). Catalysed by ribosome biogenesis GTPase / thiamine phosphate phosphatase: STP1_2252.
- Thiamin diphosphate <=> Thiamin triphosphate. Thiamin diphosphate + ADP <=> Thiamin triphosphate + AMP (R11319, EC 2.7.4.3). Catalysed by adenylate kinase: STP1_0705.
- Inositol 1-phosphate <=> myo-Inositol. Inositol 1-phosphate + H2O <=> myo-Inositol + Orthophosphate (R01185, EC 3.1.3.25). Catalysed by myo-inositol-1(or 4)-monophosphatase: STP1_0792, STP1_2165.
- Links Menaquinol and Menaquinone. 2 Menaquinol + Oxygen + n H+ <=> 2 Menaquinone + 2 H2O + n H+ (R09492, EC 7.1.1.5). Catalysed by cytochrome aa3-600 menaquinol oxidase subunit II: STP1_2119; cytochrome aa3-600 menaquinol oxidase subunit I: STP1_2118; cytochrome aa3-600 menaquinol oxidase subunit III: STP1_2117; cytochrome aa3-600 menaquinol oxidase subunit IV: STP1_2116.
- Menaquinone <=> Menaquinol. Menaquinone + H+ + NADH <=> Menaquinol + NAD+ (R02964, EC 1.6.5.2). Catalysed by NAD(P)H dehydrogenase (quinone): STP1_1195.
- 2-Polyprenyl-6-methoxy-1,4-benzoquinone <=> 2-Polyprenyl-3-methyl-6-methoxy-1,4-benzoquinone. 2-Polyprenyl-6-methoxy-1,4-benzoquinone + S-Adenosyl-L-methionine <=> 2-Polyprenyl-3-methyl-6-methoxy-1,4-benzoquinone + S-Adenosyl-L-homocysteine (R08774). Catalysed by demethylmenaquinone methyltransferase / 2-methoxy-6-polyprenyl-1,4-benzoquinol methylase: ubiE.
- Links Ubiquinol and Ubiquinone. 2 Ubiquinol + Oxygen + 4 H+ <=> 2 Ubiquinone + 2 H2O + 4 H+ (R11325, EC 7.1.1.7). Catalysed by cytochrome bd ubiquinol oxidase subunit I: STP1_2144; cytochrome bd ubiquinol oxidase subunit II: STP1_2145.
- L-Homocysteine <=> Hydrogen sulfide. L-Homocysteine + H2O <=> Hydrogen sulfide + Ammonia + 2-Oxobutanoate (R01283, EC 4.4.1.2). Catalysed by cystathionine gamma-lyase / homocysteine desulfhydrase: STP1_1535.
- UDP-N-acetylmuramoyl-L-alanyl-gamma-D-glutamyl-meso-2,6-diaminopimelate <=> UDP-N-acetylmuramoyl-L-alanyl-D-glutamyl-6-carboxy-L-lysyl-D-alanyl-D-alanine. ATP + UDP-N-acetylmuramoyl-L-alanyl-gamma-D-glutamyl-meso-2,6-diaminopimelate + D-Alanyl-D-alanine <=> ADP + Orthophosphate + UDP-N-acetylmuramoyl-L-alanyl-D-glutamyl-6-carboxy-L-lysyl-D-alanyl-D-alanine (R04617, EC 6.3.2.10). Catalysed by UDP-N-acetylmuramoyl-tripeptide--D-alanyl-D-alanine ligase: STP1_0518.
- UDP-N-acetylmuramoyl-L-alanyl-D-glutamyl-6-carboxy-L-lysyl-D-alanyl-D-alanine <=> Undecaprenyl-diphospho-N-acetylmuramoyl-L-alanyl-D-glutamyl-meso-2,6-diaminopimeloyl-D-alanyl-D-alanine. UDP-N-acetylmuramoyl-L-alanyl-D-glutamyl-6-carboxy-L-lysyl-D-alanyl-D-alanine + di-trans,poly-cis-Undecaprenyl phosphate <=> UMP + Undecaprenyl-diphospho-N-acetylmuramoyl-L-alanyl-D-glutamyl-meso-2,6-diaminopimeloyl-D-alanyl-D-alanine (R05630, EC 2.7.8.13). Catalysed by phospho-N-acetylmuramoyl-pentapeptide-transferase: STP1_2213.
- Undecaprenyl-diphospho-N-acetylmuramoyl-L-alanyl-D-glutamyl-meso-2,6-diaminopimeloyl-D-alanyl-D-alanine <=> Undecaprenyl-diphospho-N-acetylmuramoyl-(N-acetylglucosamine)-L-alanyl-D-glutamyl-meso-2,6-diaminopimeloyl-D-alanyl-D-alanine. Undecaprenyl-diphospho-N-acetylmuramoyl-L-alanyl-D-glutamyl-meso-2,6-diaminopimeloyl-D-alanyl-D-alanine + UDP-N-acetyl-alpha-D-glucosamine <=> Undecaprenyl-diphospho-N-acetylmuramoyl-(N-acetylglucosamine)-L-alanyl-D-glutamyl-meso-2,6-diaminopimeloyl-D-alanyl-D-alanine + UDP (R05032, EC 2.4.1.227). Catalysed by UDP-N-acetylglucosamine--N-acetylmuramyl-(pentapeptide) pyrophosphoryl-undecaprenol N-acetylglucosamine transferase: murG (STP1_0013).
- Sucrose <=> D-Glucose + D-Fructose. Sucrose + H2O <=> D-Fructose + D-Glucose (R00801, EC 3.2.1.20, 3.2.1.26). Catalysed by alpha-glucosidase: STP1_0086; beta-fructofuranosidase: STP1_0484, STP1_1365.
- alpha,alpha'-Trehalose 6-phosphate <=> D-Glucose. H2O + alpha,alpha'-Trehalose 6-phosphate <=> D-Glucose + D-Glucose 6-phosphate (R00837, EC 3.2.1.93). Catalysed by trehalose-6-phosphate hydrolase: STP1_1555.
- D-Glucuronolactone <=> D-Glucarate. D-Glucuronolactone + NAD+ + 2 H2O <=> D-Glucarate + NADH + H+ (R02957, EC 1.2.1.3). Catalysed by aldehyde dehydrogenase (NAD+): STP1_0556, STP1_1015.
- O-Succinyl-L-homoserine <=> 2-Oxobutanoate. O-Succinyl-L-homoserine + H2O <=> 2-Oxobutanoate + Succinate + Ammonia (R00999, EC 2.5.1.48). Catalysed by cystathionine gamma-synthase: STP1_1471.
- O-Succinyl-L-homoserine <=> L-Homocysteine. O-Succinyl-L-homoserine + Hydrogen sulfide <=> L-Homocysteine + Succinate (R01288, EC 2.5.1.48). Catalysed by cystathionine gamma-synthase: STP1_1471.
- Indole-3-acetaldehyde <=> Indole-3-acetate. Indole-3-acetaldehyde + NAD+ + H2O <=> Indole-3-acetate + NADH + H+ (R02678, EC 1.2.1.3). Catalysed by aldehyde dehydrogenase (NAD+): STP1_0556, STP1_1015.
- 3-Hydroxyanthranilate <=> Cinnavalininate. 2 3-Hydroxyanthranilate + 4 Oxygen <=> Cinnavalininate + 2 Superoxide + 2 Hydrogen peroxide + 2 H+ (R02670, EC 1.11.1.6). Catalysed by catalase: STP1_2363.
- Nicotinate D-ribonucleotide <=> Nicotinate. Nicotinate D-ribonucleotide + Diphosphate + ADP + Orthophosphate <=> Nicotinate + 5-Phospho-alpha-D-ribose 1-diphosphate + ATP + H2O + H+ (R01724, EC 6.3.4.21). Catalysed by nicotinate phosphoribosyltransferase: STP1_0431.
- Nicotinate D-ribonucleotide <=> Nicotinate D-ribonucleoside. Nicotinate D-ribonucleotide + H2O <=> Nicotinate D-ribonucleoside + Orthophosphate (R03346, EC 3.1.3.5). Catalysed by 2',3'-cyclic-nucleotide 2'-phosphodiesterase / 3'-nucleotidase / 5'-nucleotidase: STP1_1641.
- Nicotinate D-ribonucleoside <=> Nicotinate. Nicotinate D-ribonucleoside + Orthophosphate <=> Nicotinate + alpha-D-Ribose 1-phosphate + H+ (R02295, EC 2.4.2.1). Catalysed by purine-nucleoside phosphorylase: STP1_0573.
- NAD+ <=> NADP+. ATP + NAD+ <=> ADP + NADP+ (R00104, EC 2.7.1.23). Catalysed by NAD+ kinase: STP1_2076.
- NAD+ <=> Nicotinamide. NAD+ + Histone N6-acetyl-L-lysine + H2O <=> Nicotinamide + Histone-L-lysine + O-Acetyl-ADP-ribose + H+ (R10633, EC 2.3.1.286). Catalysed by NAD-dependent protein deacetylase/lipoamidase: STP1_0690.
- NAD+ <=> Nicotinamide. NAD+ + Protein N6-acetyl-L-lysine + H2O <=> Nicotinamide + Protein lysine + O-Acetyl-ADP-ribose + H+ (R10634, EC 2.3.1.286). Catalysed by NAD-dependent protein deacetylase/lipoamidase: STP1_0690.
- dGDP <=> dGTP. dGTP + Pyruvate <=> dGDP + Phosphoenolpyruvate (R01858, EC 2.7.1.40). Catalysed by pyruvate kinase: STP1_0257.
- dGDP <=> dGMP. ATP + dGMP <=> ADP + dGDP (R02090, EC 2.7.4.8). Catalysed by guanylate kinase: STP1_2241.
- dCDP <=> dCMP. ATP + dCMP <=> ADP + dCDP (R01665, EC 2.7.4.25). Catalysed by CMP/dCMP kinase: STP1_0063.
- 4-Methyl-2-oxopentanoate <=> L-Leucine. L-Leucine + H2O + NAD+ <=> 4-Methyl-2-oxopentanoate + Ammonia + NADH + H+ (R01088, EC 1.4.1.9). Catalysed by leucine dehydrogenase: STP1_1538.
- Links Enzyme N6-(lipoyl)lysine + 4-Methyl-2-oxopentanoate and [Dihydrolipoyllysine-residue (2-methylpropanoyl)transferase] S-(3-methylbutanoyl)dihydrolipoyllysine. 4-Methyl-2-oxopentanoate + Enzyme N6-(lipoyl)lysine <=> [Dihydrolipoyllysine-residue (2-methylpropanoyl)transferase] S-(3-methylbutanoyl)dihydrolipoyllysine + CO2 (R01702, EC 1.2.4.4). Catalysed by 2-oxoisovalerate dehydrogenase E1 component subunit alpha: STP1_0093; 2-oxoisovalerate dehydrogenase E1 component subunit beta: STP1_0092.
- L-Alanine <=> Pyruvate. L-Alanine + NAD+ + H2O <=> Pyruvate + Ammonia + NADH + H+ (R00396, EC 1.4.1.1). Catalysed by alanine dehydrogenase: STP1_0268.
- L-Alanine <=> D-Alanine (R00401, EC 5.1.1.1). Catalysed by alanine racemase: STP1_0512, STP1_2428.
- 2,3-Dihydroxytoluene <=> 2-Hydroxy-6-keto-2,4-heptadienoate. 2,3-Dihydroxytoluene + Oxygen <=> 2-Hydroxy-6-keto-2,4-heptadienoate (R04089, EC 1.13.11.2). Catalysed by catechol 2,3-dioxygenase: STP1_1010, STP1_2225.
- Formate <=> CO2. Formate + NAD+ <=> H+ + CO2 + NADH (R00519, EC 1.17.1.9). Catalysed by formate dehydrogenase: STP1_1322; formate dehydrogenase major subunit: STP1_0790.
- L-Citrulline <=> L-Arginine. L-Arginine + H2O <=> L-Citrulline + Ammonia (R00552, EC 3.5.3.6). Catalysed by arginine deiminase: STP1_1278.
- N(omega)-Hydroxyarginine <=> Nitric oxide. 2 N(omega)-Hydroxyarginine + Reduced flavodoxin + 2 Oxygen <=> 2 L-Citrulline + 2 Nitric oxide + Oxidized flavodoxin + 2 H2O (R11713, EC 1.14.14.47). Catalysed by nitric-oxide synthase, bacterial: STP1_0432.
- D-Arginine <=> 5-Guanidino-2-oxopentanoate. D-Arginine + 2-Oxo acid <=> 5-Guanidino-2-oxopentanoate + D-Amino acid (R02924, EC 2.6.1.21). Catalysed by D-alanine transaminase: STP1_0313.
- L-Arginine <=> N(omega)-Hydroxyarginine. 2 L-Arginine + 2 Reduced flavodoxin + 2 Oxygen <=> 2 N(omega)-Hydroxyarginine + 2 Oxidized flavodoxin + 2 H2O (R11712, EC 1.14.14.47). Catalysed by nitric-oxide synthase, bacterial: STP1_0432.
- L-Citrulline <=> L-Arginine. 2 L-Arginine + 3 Reduced flavodoxin + 4 Oxygen <=> 2 L-Citrulline + 2 Nitric oxide + 3 Oxidized flavodoxin + 4 H2O (R11711, EC 1.14.14.47). Catalysed by nitric-oxide synthase, bacterial: STP1_0432.
- Indole <=> L-Tryptophan. L-Serine + Indole <=> L-Tryptophan + H2O (R00674, EC 4.2.1.20). Catalysed by tryptophan synthase alpha chain: STP1_2403; tryptophan synthase beta chain: STP1_2402.
- Pyridoxamine phosphate <=> Pyridoxamine. ATP + Pyridoxamine <=> ADP + Pyridoxamine phosphate (R02493, EC 2.7.1.35). Catalysed by pyridoxine kinase: STP1_1665.
- D-Glucono-1,5-lactone <=> beta-D-Glucose. beta-D-Glucose + NAD+ <=> D-Glucono-1,5-lactone + NADH + H+ (R01520, EC 1.1.1.47). Catalysed by glucose 1-dehydrogenase: STP1_0733.
- D-Glucono-1,5-lactone <=> beta-D-Glucose. beta-D-Glucose + NADP+ <=> D-Glucono-1,5-lactone + NADPH + H+ (R01521, EC 1.1.1.47). Catalysed by glucose 1-dehydrogenase: STP1_0733.
- D-Gluconic acid <=> 6-Phospho-D-gluconate. ATP + D-Gluconic acid <=> ADP + 6-Phospho-D-gluconate (R01737, EC 2.7.1.12). Catalysed by gluconokinase: STP1_0987.
- O-Phospho-L-serine <=> L-Cysteine. O-Phospho-L-serine + Hydrogen sulfide <=> L-Cysteine + Orthophosphate (R07274, EC 2.5.1.47). Catalysed by cysteine synthase: STP1_1594.
- Thiamine <=> 5-(2-Hydroxyethyl)-4-methylthiazole + 4-Amino-5-hydroxymethyl-2-methylpyrimidine. Thiamine + H2O <=> 4-Amino-5-hydroxymethyl-2-methylpyrimidine + 5-(2-Hydroxyethyl)-4-methylthiazole + H+ (R02133, EC 3.5.99.2). Catalysed by thiaminase (transcriptional activator TenA): STP1_0529.
- N-Formyl-4-amino-5-aminomethyl-2-methylpyrimidine <=> 4-Amino-5-aminomethyl-2-methylpyrimidine. N-Formyl-4-amino-5-aminomethyl-2-methylpyrimidine + H2O <=> 4-Amino-5-aminomethyl-2-methylpyrimidine + Formate (R11313, EC 3.5.1.-). Catalysed by formylaminopyrimidine deformylase: STP1_0969.
- 4-Amino-5-aminomethyl-2-methylpyrimidine <=> 4-Amino-5-hydroxymethyl-2-methylpyrimidine. 4-Amino-5-aminomethyl-2-methylpyrimidine + H2O <=> 4-Amino-5-hydroxymethyl-2-methylpyrimidine + Ammonia (R09993, EC 3.5.99.2). Catalysed by thiaminase (transcriptional activator TenA): STP1_0529.
- Thymine <=> Thymidine. Thymidine + Orthophosphate <=> Thymine + 2-Deoxy-D-ribose 1-phosphate (R01570, EC 2.4.2.2). Catalysed by pyrimidine-nucleoside phosphorylase: STP1_0571.
- Thymidine <=> dTMP. ATP + Thymidine <=> ADP + dTMP (R01567, EC 2.7.1.21). Catalysed by thymidine kinase: STP1_0553.
- Thymidine <=> dTMP. dTMP + H2O <=> Thymidine + Orthophosphate (R01569, EC 3.1.3.5). Catalysed by 2',3'-cyclic-nucleotide 2'-phosphodiesterase / 3'-nucleotidase / 5'-nucleotidase: STP1_1641.
- Biotin <=> Biotinyl-5'-AMP. ATP + Biotin <=> Diphosphate + Biotinyl-5'-AMP (R01074, EC 6.3.4.15). Catalysed by BirA family transcriptional regulator, biotin operon repressor / biotin---[acetyl-CoA-carboxylase] ligase: STP1_0044.
- Biotinyl-5'-AMP <=> Holo-[carboxylase]. Biotinyl-5'-AMP + Apo-[carboxylase] <=> AMP + Holo-[carboxylase] (R05145, EC 6.3.4.15). Catalysed by BirA family transcriptional regulator, biotin operon repressor / biotin---[acetyl-CoA-carboxylase] ligase: STP1_0044.
- Urea <=> HCO3-. Urea + 2 H2O <=> HCO3- + 2 Ammonia (R13420, EC 3.5.1.5). Catalysed by urease subunit alpha: STP1_0769; urease subunit beta: STP1_0768; urease subunit gamma: STP1_0767.
- Maltose <=> D-Glucose. Maltose + H2O <=> 2 D-Glucose (R00028, EC 3.2.1.20). Catalysed by alpha-glucosidase: STP1_0086.
- Tetrahydrobiopterin <=> 7,8-Dihydrobiopterin. Tetrahydrobiopterin + NADP+ <=> 7,8-Dihydrobiopterin + NADPH + H+ (R11765, EC 1.5.1.3). Catalysed by dihydrofolate reductase: STP1_0021.
- Reduced FMN <=> FMN. Reduced FMN + NADP+ <=> FMN + NADPH + H+ (R05706, EC 1.5.1.38). Catalysed by FMN reductase (NADPH): STP1_1508.
- L-Ribulose 5-phosphate <=> L-Ribulose. ATP + L-Ribulose <=> ADP + L-Ribulose 5-phosphate (R02439, EC 2.7.1.16). Catalysed by L-ribulokinase: STP1_0827, STP1_1639.
- Molybdoenzyme molybdenum cofactor <=> Guanylyl molybdenum cofactor. Molybdoenzyme molybdenum cofactor + GTP <=> Guanylyl molybdenum cofactor + Diphosphate (R11581, EC 2.7.7.77). Catalysed by molybdenum cofactor guanylyltransferase: mobA (STP1_0745).
- 5-Oxoproline <=> L-Glutamate. ATP + 5-Oxoproline + 2 H2O <=> ADP + Orthophosphate + L-Glutamate (R00251, EC 3.5.2.9). Catalysed by 5-oxoprolinase (ATP-hydrolysing) subunit A: STP1_0177.
- Propanoate <=> Propanoyl-CoA. ATP + Propanoate + CoA <=> AMP + Diphosphate + Propanoyl-CoA (R00925, EC 6.2.1.1). Catalysed by acetyl-CoA synthetase: STP1_0296, STP1_1117.
- Propanoate <=> Propanoyl phosphate. ATP + Propanoate <=> ADP + Propanoyl phosphate (R01353, EC 2.7.2.1). Catalysed by acetate kinase: STP1_0270.
- D-Tagatose 6-phosphate <=> D-Tagatose 1,6-bisphosphate. D-Tagatose 6-phosphate + ATP <=> D-Tagatose 1,6-bisphosphate + ADP (R03236, EC 2.7.1.11, 2.7.1.144). Catalysed by 6-phosphofructokinase 1: STP1_0258; tagatose 6-phosphate kinase: STP1_0686.
- D-Tagatose 1,6-bisphosphate <=> D-Glyceraldehyde 3-phosphate. D-Tagatose 1,6-bisphosphate <=> Glycerone phosphate + D-Glyceraldehyde 3-phosphate (R01069, EC 4.1.2.40). Catalysed by tagatose 1,6-diphosphate aldolase: STP1_0685.
- D-Tagatose 6-phosphate <=> D-Tagatose 1,6-bisphosphate. CTP + D-Tagatose 6-phosphate <=> CDP + D-Tagatose 1,6-bisphosphate (R03237, EC 2.7.1.11). Catalysed by 6-phosphofructokinase 1: STP1_0258.
- D-Tagatose 6-phosphate <=> D-Tagatose 1,6-bisphosphate. UTP + D-Tagatose 6-phosphate <=> UDP + D-Tagatose 1,6-bisphosphate (R03238, EC 2.7.1.11). Catalysed by 6-phosphofructokinase 1: STP1_0258.
- D-Tagatose 6-phosphate <=> D-Tagatose 1,6-bisphosphate. ITP + D-Tagatose 6-phosphate <=> IDP + D-Tagatose 1,6-bisphosphate (R03239, EC 2.7.1.11). Catalysed by 6-phosphofructokinase 1: STP1_0258.
- myo-Inositol 4-phosphate <=> myo-Inositol. myo-Inositol 4-phosphate + H2O <=> myo-Inositol + Orthophosphate (R01186, EC 3.1.3.25). Catalysed by myo-inositol-1(or 4)-monophosphatase: STP1_0792, STP1_2165.
- Glycerone <=> Glycerone phosphate. Phosphoenolpyruvate + Glycerone <=> Pyruvate + Glycerone phosphate (R01012, EC 2.7.1.121). Catalysed by phosphoenolpyruvate---glycerone phosphotransferase subunit DhaK: STP1_1735; phosphoenolpyruvate---glycerone phosphotransferase subunit DhaL: STP1_1736; phosphoenolpyruvate---glycerone phosphotransferase subunit DhaM: STP1_1737.
- 4-Aminobutyraldehyde <=> 4-Aminobutanoate. 4-Aminobutyraldehyde + NADP+ + H2O <=> 4-Aminobutanoate + NADPH + H+ (R01986, EC 1.2.1.3). Catalysed by aldehyde dehydrogenase (NAD+): STP1_0556, STP1_1015.
- 4-Aminobutyraldehyde <=> 4-Aminobutanoate. 4-Aminobutyraldehyde + NAD+ + H2O <=> 4-Aminobutanoate + NADH + H+ (R02549, EC 1.2.1.3). Catalysed by aldehyde dehydrogenase (NAD+): STP1_0556, STP1_1015.
- Putrescine <=> N-Acetylputrescine. Acetyl-CoA + Putrescine <=> CoA + N-Acetylputrescine (R01154, EC 2.3.1.57). Catalysed by diamine N-acetyltransferase: STP1_1561.
- L-Glutamate 5-semialdehyde <=> L-Glutamate. L-Glutamate 5-semialdehyde + NAD+ + H2O <=> L-Glutamate + NADH + H+ (R00245, EC 1.2.1.88). Catalysed by 1-pyrroline-5-carboxylate dehydrogenase: STP1_1055.
- 3'-Phosphoadenylyl sulfate <=> Adenylyl sulfate. 3'-Phosphoadenylyl sulfate + H2O <=> Adenylyl sulfate + Orthophosphate (R00508, EC 3.1.3.7). Catalysed by bifunctional oligoribonuclease and PAP phosphatase NrnA: STP1_0263.
- Lactose <=> Lactose 6'-phosphate. Protein N(pi)-phospho-L-histidine + Lactose <=> Protein histidine + Lactose 6'-phosphate (R04393, EC 2.7.1.207). Catalysed by lactose PTS system EIIA component: STP1_0684; lactose PTS system EIICB component: STP1_0619, STP1_0683.
- Lactose 6'-phosphate <=> D-Galactose 6-phosphate. Lactose 6'-phosphate + H2O <=> beta-D-Glucose + D-Galactose 6-phosphate (R03256, EC 3.2.1.85). Catalysed by 6-phospho-beta-galactosidase: STP1_0618.
- D-Galactose 6-phosphate <=> D-Tagatose 6-phosphate (R03240, EC 5.3.1.26). Catalysed by galactose-6-phosphate isomerase: lacB (STP1_0687), lacA (STP1_0688).
- Raffinose <=> Melibiose. Raffinose + H2O <=> Melibiose + D-Fructose (R02410, EC 3.2.1.26). Catalysed by beta-fructofuranosidase: STP1_0484, STP1_1365.
- Stachyose <=> D-Gal alpha 1->6D-Gal alpha 1->6D-Glucose. Stachyose + H2O <=> D-Gal alpha 1->6D-Gal alpha 1->6D-Glucose + D-Fructose (R03635, EC 3.2.1.26). Catalysed by beta-fructofuranosidase: STP1_0484, STP1_1365.
